Nucleotide Metabolism in an organism or community that the file does not name
Subsystem of lane122s000600_bin.2.o (franciscozorrilla/soil_auxo), a genome-scale metabolic model of an organism or community that the file does not name. It holds 3 reactions and 1 gene.
The model file names no subsystems; reactions are grouped by the subsystem or pathway that their identifiers have in BiGG, VMH, KEGG or MetaCyc, so a group may be only a fragment of its pathway.

reaction | equation | compartment | EC | gene rule | PMID
CMPDAi: CMP deaminase | CMP + H2O + H+ -> Ammonium + UMP | cytosol | 3.5.4.12 | - | -
CTPS1: CTP synthase  NH3 | ATP + Ammonium + UTP -> ADP + CTP + 2 H+ + Phosphate | cytosol | 6.3.4.2 | k141_364445_flag_1_multi_3_0000_len_1738_1 | -
DURIPP_1: Deoxyuridine phosphorylase | Deoxyuridine + Phosphate <-> 2-Deoxy-D-ribose 1-phosphate + Uracil | cytosol | - | - | -